One subsystem of AGORA 1.03 Enterococcus faecalis TX0104, a genome-scale metabolic model of Enterococcus faecalis TX0104: 12 reactions and 14 genes.

reaction | equation | compartment | EC | gene rule | PMID
S-adenosylhomocysteine nucleosidase reversible | S-Adenosyl-L-homocysteine + H2O <-> Adenine + S-Ribosyl-L-homocysteine | cytosol | 3.2.2.9 | 491074.3.peg.1126 | -
S-ribosylhomocysteine cleavage enzyme | S-Ribosyl-L-homocysteine -> 4,5-dihydroxy-2,3-pentanedione + L-homocysteine | cytosol | 4.4.1.21 | 491074.3.peg.558 | -
Cystathionine Beta-Synthase | L-homocysteine + L-serine -> L-cystathionine + H2O | cytosol | 4.2.1.22 | 491074.3.peg.2927 | -
Cystathionine G-Lyase | L-cystathionine + H2O -> 2-Oxobutanoate + L-cysteine + Ammonium | cytosol | 4.4.1.1 | 491074.3.peg.2926 | -
Cysteine Desulfhydrase | L-cysteine + H2O -> Hydrogen sulfide + Ammonium + pyruvate | cytosol | 4.4.1.1, 4.4.1.28, 4.4.1.8 | 491074.3.peg.1680 or 491074.3.peg.2926 | -
cysteine synthase | O-Acetyl-L-serine + Hydrogen sulfide -> acetate + L-cysteine + H+ | cytosol | 2.5.1.47, 2.5.1.65 | 491074.3.peg.205 or 491074.3.peg.2927 | -
cysteine synthase (Thiosulfate) | O-Acetyl-L-serine + Reduced thioredoxin + thiosulfate(2-) <-> acetate + L-cysteine + H+ + Sulfite + Oxidized thioredoxin | cytosol | - | 491074.3.peg.205 or 491074.3.peg.2927 | -
cystathionine b-lyase | L-cystathionine + H2O -> L-homocysteine + Ammonium + pyruvate | cytosol | 4.4.1.8 | 491074.3.peg.1680 | -
5 methyltetrahydropteroyltriglutamate homocysteine S methyltransferase | 5 Methyltetrahydropteroyltri L glutamate + L-homocysteine -> L-methionine + Tetrahydropteroyltri L glutamate | cytosol | - | - | -
Methionine Adenosyltransferase | ATP + H2O + L-methionine -> S-Adenosyl-L-methionine + phosphate + Diphosphate | cytosol | 2.5.1.6 | 491074.3.peg.1306 | -
Serine acetyltransferase (EC 2.3.1.30) | Acetyl-CoA + L-serine -> O-Acetyl-L-serine + CoA | cytosol | - | 491074.3.peg.2157 or 491074.3.peg.2730 or 491074.3.peg.512 | -
L-Serine Ammonia-Lyase Ec:4.3.1.17 | L-serine -> Ammonium + pyruvate | cytosol | - | (491074.3.peg.1104 and 491074.3.peg.1105) or (491074.3.peg.2114 and 491074.3.peg.2115) | -

Genes: 491074.3.peg.1126, 491074.3.peg.1680, 491074.3.peg.2926, 491074.3.peg.205, 491074.3.peg.2927, 491074.3.peg.1306, 491074.3.peg.558, 491074.3.peg.2157, 491074.3.peg.2730, 491074.3.peg.512, 491074.3.peg.1104, 491074.3.peg.1105, 491074.3.peg.2114, 491074.3.peg.2115

Subsystem: Methionine and cysteine metabolism